One subsystem of ecModel (SysBioChalmers/EnzymeConstrained_humanModels), a genome-scale metabolic model of Homo sapiens: 42 reactions and 21 genes.

1. (arm)
   L-serine + UDP-N-acetyl-D-galactosamine -> pmet_HMR_7436  (Golgi apparatus)
   Genes: GALNT7 or GALNT18 or GALNT3 or GALNT12 or GALNT5 or GALNT1 or GALNT2 or GALNT14 or GALNT10 or GALNT11 or GALNT9 or GALNT4

2. (No1)
   pmet_HMR_7436 [Golgi apparatus] + 8.0051e-05 prot_Q86SF2 [extracellular] -> H+ [Golgi apparatus] + Tn-antigen [Golgi apparatus] + UDP [Golgi apparatus]
   Genes: GALNT7

3. (No1)
   Tn-antigen [Golgi apparatus] + UDP-N-acetylglucosamine [Golgi apparatus] + 3.9739 prot_Q6ZMB0 [extracellular] -> core 3 [Golgi apparatus] + H+ [Golgi apparatus] + UDP [Golgi apparatus]
   Genes: B3GNT6

4. (No1)
   core 3 [Golgi apparatus] + UDP-N-acetylglucosamine [Golgi apparatus] + 0.42889 prot_O95395 [extracellular] -> core 4 [Golgi apparatus] + H+ [Golgi apparatus] + UDP [Golgi apparatus]
   Genes: GCNT3

5. (arm)
   Tn-antigen + UDP-N-acetylglucosamine -> pmet_HMR_7180  (Golgi apparatus)
   Genes: GCNT3 or GCNT1

6. (No1)
   0.42889 prot_O95395 [extracellular] + pmet_HMR_7180 [Golgi apparatus] -> G00031 [Golgi apparatus] + UDP [Golgi apparatus]
   Genes: GCNT3

7. (No1)
   G00031 [Golgi apparatus] + UDP-galactose [Golgi apparatus] + 5.4616e-08 prot_O43286 [extracellular] -> G00032 [Golgi apparatus] + UDP [Golgi apparatus]
   Genes: B4GALT5

8. (No2)
   pmet_HMR_7180 [Golgi apparatus] + 0.42889 prot_Q02742 [extracellular] -> G00031 [Golgi apparatus] + UDP [Golgi apparatus]
   Genes: GCNT1

9. (arm)
   Tn-antigen + UDP-galactose -> pmet_HMR_7438  (Golgi apparatus)
   Genes: C1GALT1 or C1GALT1C1

10. (No1)
   pmet_HMR_7438 [Golgi apparatus] + 119.048 prot_Q9NS00 [extracellular] -> H+ [Golgi apparatus] + T-antigen [Golgi apparatus] + UDP [Golgi apparatus]
   Genes: C1GALT1

11. (arm)
   CMP-N-acetylneuraminate + T-antigen -> pmet_HMR_7171  (Golgi apparatus)
   Genes: ST3GAL1 or ST3GAL4 or ST3GAL2

12. (No1)
   pmet_HMR_7171 [Golgi apparatus] + 8.6806e-06 prot_Q11201 [extracellular] -> CMP [Golgi apparatus] + H+ [Golgi apparatus] + sialyl-T antigen [Golgi apparatus]
   Genes: ST3GAL1

13. (No2)
   pmet_HMR_7171 [Golgi apparatus] + 0.00047081 prot_Q11206 [extracellular] -> CMP [Golgi apparatus] + H+ [Golgi apparatus] + sialyl-T antigen [Golgi apparatus]
   Genes: ST3GAL4

14. (No3)
   pmet_HMR_7171 [Golgi apparatus] + 8.6806e-06 prot_Q16842 [extracellular] -> CMP [Golgi apparatus] + H+ [Golgi apparatus] + sialyl-T antigen [Golgi apparatus]
   Genes: ST3GAL2

15. (arm)
   T-antigen + UDP-N-acetylglucosamine -> pmet_HMR_7440  (Golgi apparatus)
   Genes: GCNT3 or GCNT1

16. (No1)
   0.42889 prot_O95395 [extracellular] + pmet_HMR_7440 [Golgi apparatus] -> core 2 [Golgi apparatus] + H+ [Golgi apparatus] + UDP [Golgi apparatus]
   Genes: GCNT3

17. (No2)
   0.42889 prot_Q02742 [extracellular] + pmet_HMR_7440 [Golgi apparatus] -> core 2 [Golgi apparatus] + H+ [Golgi apparatus] + UDP [Golgi apparatus]
   Genes: GCNT1

18. (No2)
   pmet_HMR_7438 [Golgi apparatus] + 119.048 prot_Q96EU7 [extracellular] -> H+ [Golgi apparatus] + T-antigen [Golgi apparatus] + UDP [Golgi apparatus]
   Genes: C1GALT1C1

19. (No1)
   Tn-antigen [Golgi apparatus] + UDP-N-acetylglucosamine [Golgi apparatus] + 0.42889 prot_Q02742 [extracellular] -> core 6 [Golgi apparatus] + H+ [Golgi apparatus] + UDP [Golgi apparatus]
   Genes: GCNT1

20. (No2)
   pmet_HMR_7436 [Golgi apparatus] + 8.0051e-05 prot_Q6P9A2 [extracellular] -> H+ [Golgi apparatus] + Tn-antigen [Golgi apparatus] + UDP [Golgi apparatus]
   Genes: GALNT18

21. (No3)
   pmet_HMR_7436 [Golgi apparatus] + 8.0051e-05 prot_Q14435 [extracellular] -> H+ [Golgi apparatus] + Tn-antigen [Golgi apparatus] + UDP [Golgi apparatus]
   Genes: GALNT3

22. (No4)
   pmet_HMR_7436 [Golgi apparatus] + 8.0051e-05 prot_Q8IXK2 [extracellular] -> H+ [Golgi apparatus] + Tn-antigen [Golgi apparatus] + UDP [Golgi apparatus]
   Genes: GALNT12

23. (No5)
   pmet_HMR_7436 [Golgi apparatus] + 8.0051e-05 prot_Q7Z7M9 [extracellular] -> H+ [Golgi apparatus] + Tn-antigen [Golgi apparatus] + UDP [Golgi apparatus]
   Genes: GALNT5

24. (No6)
   pmet_HMR_7436 [Golgi apparatus] + 8.0051e-05 prot_Q10472 [extracellular] -> H+ [Golgi apparatus] + Tn-antigen [Golgi apparatus] + UDP [Golgi apparatus]
   Genes: GALNT1

25. (No7)
   pmet_HMR_7436 [Golgi apparatus] + 8.0051e-05 prot_Q10471 [extracellular] -> H+ [Golgi apparatus] + Tn-antigen [Golgi apparatus] + UDP [Golgi apparatus]
   Genes: GALNT2

26. (No8)
   pmet_HMR_7436 [Golgi apparatus] + 8.0051e-05 prot_Q96FL9 [extracellular] -> H+ [Golgi apparatus] + Tn-antigen [Golgi apparatus] + UDP [Golgi apparatus]
   Genes: GALNT14

27. (No9)
   pmet_HMR_7436 [Golgi apparatus] + 8.0051e-05 prot_Q86SR1 [extracellular] -> H+ [Golgi apparatus] + Tn-antigen [Golgi apparatus] + UDP [Golgi apparatus]
   Genes: GALNT10

28. (No10)
   pmet_HMR_7436 [Golgi apparatus] + 8.0051e-05 prot_Q8NCW6 [extracellular] -> H+ [Golgi apparatus] + Tn-antigen [Golgi apparatus] + UDP [Golgi apparatus]
   Genes: GALNT11

29. (No11)
   pmet_HMR_7436 [Golgi apparatus] + 8.0051e-05 prot_Q9HCQ5 [extracellular] -> H+ [Golgi apparatus] + Tn-antigen [Golgi apparatus] + UDP [Golgi apparatus]
   Genes: GALNT9

30. (No12)
   pmet_HMR_7436 [Golgi apparatus] + 8.0051e-05 prot_Q8N4A0 [extracellular] -> H+ [Golgi apparatus] + Tn-antigen [Golgi apparatus] + UDP [Golgi apparatus]
   Genes: GALNT4

31. Galnac Transferase, Golgi Apparatus (arm)
   UDP-N-acetyl-D-galactosamine + Protein-Linked Serine Or Threonine Residue (O-Glycosylation Site) -> pmet_GALNTg  (Golgi apparatus)
   Genes: GALNT7 or GALNT3 or GALNT12 or GALNT5 or GALNT1 or GALNT2 or GALNT14 or GALNT10 or GALNT11 or GALNT9 or GALNT4

32. Galnac Transferase, Golgi Apparatus (No1)
   8.0051e-05 prot_Q86SF2 [extracellular] + pmet_GALNTg [Golgi apparatus] -> H+ [Golgi apparatus] + Tn-antigen [Golgi apparatus] + UDP [Golgi apparatus]
   Genes: GALNT7

33. Galnac Transferase, Golgi Apparatus (No2)
   8.0051e-05 prot_Q14435 [extracellular] + pmet_GALNTg [Golgi apparatus] -> H+ [Golgi apparatus] + Tn-antigen [Golgi apparatus] + UDP [Golgi apparatus]
   Genes: GALNT3

34. Galnac Transferase, Golgi Apparatus (No3)
   8.0051e-05 prot_Q8IXK2 [extracellular] + pmet_GALNTg [Golgi apparatus] -> H+ [Golgi apparatus] + Tn-antigen [Golgi apparatus] + UDP [Golgi apparatus]
   Genes: GALNT12

35. Galnac Transferase, Golgi Apparatus (No4)
   8.0051e-05 prot_Q7Z7M9 [extracellular] + pmet_GALNTg [Golgi apparatus] -> H+ [Golgi apparatus] + Tn-antigen [Golgi apparatus] + UDP [Golgi apparatus]
   Genes: GALNT5

36. Galnac Transferase, Golgi Apparatus (No5)
   8.0051e-05 prot_Q10472 [extracellular] + pmet_GALNTg [Golgi apparatus] -> H+ [Golgi apparatus] + Tn-antigen [Golgi apparatus] + UDP [Golgi apparatus]
   Genes: GALNT1

37. Galnac Transferase, Golgi Apparatus (No6)
   8.0051e-05 prot_Q10471 [extracellular] + pmet_GALNTg [Golgi apparatus] -> H+ [Golgi apparatus] + Tn-antigen [Golgi apparatus] + UDP [Golgi apparatus]
   Genes: GALNT2

38. Galnac Transferase, Golgi Apparatus (No7)
   8.0051e-05 prot_Q96FL9 [extracellular] + pmet_GALNTg [Golgi apparatus] -> H+ [Golgi apparatus] + Tn-antigen [Golgi apparatus] + UDP [Golgi apparatus]
   Genes: GALNT14

39. Galnac Transferase, Golgi Apparatus (No8)
   8.0051e-05 prot_Q86SR1 [extracellular] + pmet_GALNTg [Golgi apparatus] -> H+ [Golgi apparatus] + Tn-antigen [Golgi apparatus] + UDP [Golgi apparatus]
   Genes: GALNT10

40. Galnac Transferase, Golgi Apparatus (No9)
   8.0051e-05 prot_Q8NCW6 [extracellular] + pmet_GALNTg [Golgi apparatus] -> H+ [Golgi apparatus] + Tn-antigen [Golgi apparatus] + UDP [Golgi apparatus]
   Genes: GALNT11

41. Galnac Transferase, Golgi Apparatus (No10)
   8.0051e-05 prot_Q9HCQ5 [extracellular] + pmet_GALNTg [Golgi apparatus] -> H+ [Golgi apparatus] + Tn-antigen [Golgi apparatus] + UDP [Golgi apparatus]
   Genes: GALNT9

42. Galnac Transferase, Golgi Apparatus (No11)
   8.0051e-05 prot_Q8N4A0 [extracellular] + pmet_GALNTg [Golgi apparatus] -> H+ [Golgi apparatus] + Tn-antigen [Golgi apparatus] + UDP [Golgi apparatus]
   Genes: GALNT4

Subsystem: O-glycan metabolism